One subsystem of GCA_013393365.1 (dienerlab/2026_strain_course), a genome-scale metabolic model of an organism or community that the file does not name: 6 reactions and 5 genes.

- NH3 + Chorismate => H2O + H+ + Pyruvate + Anthranilate in the cytosol. chorismate pyruvate-lyase (amino-accepting; anthranilate-forming) (EC 4.1.3.27), encoded by AP022321_1_153. KEGG R00985; MetaNetX MNXR95844.
- PRPP + Anthranilate => PPi + H+ + N-5-phosphoribosyl-anthranilate in the cytosol. N-(5-Phospho-D-ribosyl)anthranilate:pyrophosphate phosphoribosyl-transferase (EC 2.4.2.18), encoded by AP022321_1_155. KEGG R01073; MetaNetX MNXR95842.
- N-5-phosphoribosyl-anthranilate <=> 1-(2-carboxyphenylamino)-1-deoxyribulose 5-phosphate in the cytosol. N-(5-Phospho-beta-D-ribosyl)anthranilate ketol-isomerase (EC 5.3.1.24), encoded by AP022321_1_156. KEGG R03509; MetaNetX MNXR103156.
- H+ + 1-(2-carboxyphenylamino)-1-deoxyribulose 5-phosphate => H2O + CO2 + Indoleglycerol phosphate in the cytosol. 1-(2-Carboxyphenylamino)-1-deoxy-D-ribulose-5-phosphate carboxy-lyase(cyclizing) (EC 4.1.1.48), encoded by AP022321_1_156. KEGG R03508; MetaNetX MNXR100814.
- L-Serine + Indoleglycerol phosphate => H2O + L-Tryptophan + Glyceraldehyde3-phosphate in the cytosol. L-serine hydro-lyase [adding 1-C-(indol-3-yl)glycerol 3-phosphate; L-tryptophan and glyceraldehyde-3-phosphate-forming] (EC 4.2.1.20), encoded by AP022321_1_157 and AP022321_1_158. KEGG R02722; MetaNetX MNXR104343.
- L-Glutamine + Chorismate => H+ + Pyruvate + L-Glutamate + Anthranilate in the cytosol. Chorismate pyruvate-lyase (amino-accepting) (EC 4.1.3.27), encoded by AP022321_1_153. KEGG R00986; MetaNetX MNXR95843.

Subsystem: L-tryptophan biosynthesis